Cardiolipin Biosynthesis CL(i-13:0/i-15:0/19:0/20:0) (SMP0434075)

Organism: Homo sapiens
Category: Metabolite Pathway / Metabolic

Summary:
Cardiolipin (CL) is an important component of the inner mitochondrial membrane where it constitutes about 20% of the total lipid composition. It is essential for the optimal function of numerous enzymes that are involved in mitochondrial energy metabolism (Wikipedia). Cardiolipin biosynthesis occurs mainly in the mitochondria, but there also exists an alternative synthesis route for CDP-diacylglycerol that takes place in the endoplasmic reticulum. This second route may supplement this pathway. All membrane-localized enzymes are coloured dark green in the image. First, dihydroxyacetone phosphate (or glycerone phosphate) from glycolysis is used by the cytosolic enzyme glycerol-3-phosphate dehydrogenase [NAD(+)] to synthesize sn-glycerol 3-phosphate. Second, the mitochondrial outer membrane enzyme glycerol-3-phosphate acyltransferase esterifies an acyl-group to the sn-1 position of sn-glycerol 3-phosphate to form 1-acyl-sn-glycerol 3-phosphate (lysophosphatidic acid or LPA). Third, the enzyme 1-acyl-sn-glycerol-3-phosphate acyltransferase converts LPA into phosphatidic acid (PA or 1,2-diacyl-sn-glycerol 3-phosphate) by esterifying an acyl-group to the sn-2 position of the glycerol backbone. PA is then transferred to the inner mitochondrial membrane to continue cardiolipin synthesis. Fourth, magnesium-dependent phosphatidate cytidylyltransferase catalyzes the conversion of PA into CDP-diacylglycerol. Fifth, CDP-diacylglycerol--glycerol-3-phosphate 3-phosphatidyltransferase synthesizes phosphatidylglycerophosphate (PGP). Sixth, phosphatidylglycerophosphatase and protein-tyrosine phosphatase dephosphorylates PGP to form phosphatidylglycerol (PG). Last, cardiolipin synthase catalyzes the synthesis of cardiolipin by transferring a phosphatidyl group from a second CDP-diacylglycerol to PG. It requires a divalent metal cation cofactor.

Reactions among these elements:
1. Dihydroxyacetone phosphate + NADH => Glycerol 3-phosphate + NAD; catalysed by Glycerol-3-phosphate dehydrogenase [NAD(+)], cytoplasmic (GPD1)
2. Isotridecanoyl-CoA + Glycerol 3-phosphate => Coenzyme A + LysoPA(i-13:0/0:0); catalysed by Glycerol-3-phosphate acyltransferase (GPAM)
3. LysoPA(i-13:0/0:0) + Isopentadecanoyl-CoA => PA(i-13:0/i-15:0) + Coenzyme A; catalysed by 1-Acyl-sn-glycerol-3-phosphate acyltransferase epsilon (AGPAT5)
4. Cytidine triphosphate + PA(i-13:0/i-15:0) => Pyrophosphate + CDP-DG(i-13:0/i-15:0); catalysed by Phosphatidate cytidylyltransferase 2 (CDS2)
5. CDP-DG(i-13:0/i-15:0) + Glycerol 3-phosphate => PGP(i-13:0/i-15:0) + Cytidine monophosphate; catalysed by CDP-diacylglycerol--glycerol-3-phosphate 3-phosphatidyltransferase, mitochondrial (PGS1)

Proteins:
Glycerol-3-phosphate dehydrogenase [NAD(+)], cytoplasmic (GPD1, P21695); 1-Acyl-sn-glycerol-3-phosphate acyltransferase epsilon (AGPAT5, Q9NUQ2); Phosphatidate cytidylyltransferase 2 (CDS2, O95674); CDP-diacylglycerol--glycerol-3-phosphate 3-phosphatidyltransferase, mitochondrial (PGS1, Q32NB8); Phosphatidylglycerophosphatase and protein-tyrosine phosphatase 1 (PTPMT1, Q8WUK0); Cardiolipin synthase (CRLS1, Q9UJA2); Glycerol-3-phosphate acyltransferase

Genes in the diagram:
GPAM

Metabolites:
CDP-DG(i-13:0/i-15:0); Coenzyme A; Cytidine monophosphate; Cytidine triphosphate; Dihydroxyacetone phosphate; Glycerol 3-phosphate; Hydrogen Ion; Isopentadecanoyl-CoA; Isotridecanoyl-CoA; LysoPA(i-13:0/0:0); NAD; NADH; PA(i-13:0/i-15:0); PG(16:0/16:0); PGP(i-13:0/i-15:0); Phosphate; Pyrophosphate; Water

References:
PMID 16678169, PMID 21173190, PMID 22409430, PMID 16460752, PMID 24549054, PMID 7772607, PMID 14702039, PMID 17974005